A KEGG organism pathway
Organism: Ehrlichia chaffeensis Heartland (Prokaryotes > Bacteria > Alphaproteobacteria > Ehrlichia)
The steps and any description are KEGG's general ones. This genome's genes are matched to them by orthology.

Reactions:
* D-Glutamine => D-Glutamate. D-Glutamine + H2O <=> D-Glutamate + Ammonia (R01579, EC 3.5.1.2). Catalysed by phosphoribosylformylglycinamidine synthase subunit PurQ / glutaminase: ECHHL_0306.
* LL-2,6-Diaminoheptanedioate <=> meso-2,6-Diaminoheptanedioate (R02735, EC 5.1.1.7). Catalysed by diaminopimelate epimerase: dapF (ECHHL_1007).
* meso-2,6-Diaminoheptanedioate => L-Lysine. meso-2,6-Diaminoheptanedioate <=> L-Lysine + CO2 (R00451, EC 4.1.1.20). Catalysed by diaminopimelate decarboxylase: lysA (ECHHL_0420).

This pathway is D-Amino acid metabolism - Ehrlichia chaffeensis Heartland.
KEGG pathway echa00470
Class: Metabolism > Metabolism of other amino acids
